One subsystem of Path2Models BMID000000142490, a genome-scale metabolic model of Escherichia coli O7:K1 str. CE10: 26 reactions and 16 genes.
The model assigns no subsystems; reactions are grouped by the KEGG pathway of their KEGG reaction, so a group may be only a fragment of its pathway. Arrows are two-way because the pipeline did not curate directions.

reaction | equation | compartment | EC | gene rule | PMID
5,10-Methylenetetrahydrofolate:dUMP C-methyltransferase | (6R)-5,10-methylenetetrahydrofolate + dUMP <=> dTMP + dihydrofolate(2-) | intracellular | 2.1.1.45 | CE10_3254 | -
5,6,7,8-tetrahydrofolate:NAD+ oxidoreductase | H(+) + NADH(2-) + dihydrofolate(2-) <=> (6S)-5,6,7,8-tetrahydrofolate + NAD(+) | intracellular | 1.5.1.3 | CE10_0049 or CE10_1878 | -
dihydrofolate:NAD+ oxidoreductase | H(+) + NADH(2-) + folate <=> dihydrofolate(2-) + NAD(+) | intracellular | 1.5.1.3 | CE10_0049 | -
5,6,7,8-tetrahydrofolate:NADP+ oxidoreductase | H(+) + dihydrofolate(2-) + NADPH <=> NADP(+) + (6S)-5,6,7,8-tetrahydrofolate | intracellular | 1.5.1.3 | CE10_0049 or CE10_1878 | -
dihydrofolate:NADP+ oxidoreductase | H(+) + NADPH + folate <=> dihydrofolate(2-) + NADP(+) | intracellular | 1.5.1.3 | CE10_0049 | -
5-methyltetrahydrofolate:NADP+ oxidoreductase | H(+) + (6R)-5,10-methylenetetrahydrofolate + NADPH <=> 5-methyltetrahydrofolate(2-) + NADP(+) | intracellular | 1.5.1.20, 1.7.99.5 | CE10_4616 | -
5-Methyltetrahydrofolate:L-homocysteine S-methyltransferase | L-methionine zwitterion + (6S)-5,6,7,8-tetrahydrofolate <=> homocysteine zwitterion + 5-methyltetrahydrofolate(2-) | intracellular | 2.1.1.13, 2.1.1.14 | CE10_4698 or CE10_4478 | -
5-methyltetrahydrofolate:NAD+ oxidoreductase | H(+) + NADH(2-) + (6R)-5,10-methylenetetrahydrofolate <=> 5-methyltetrahydrofolate(2-) + NAD(+) | intracellular | 1.5.1.20 | CE10_4616 | -
5-methyltetrahydrofolate:ferredoxin oxidoreductase | 2 H(+) + 2 reduced ferredoxin + (6R)-5,10-methylenetetrahydrofolate <=> 2 oxidized ferredoxin + 5-methyltetrahydrofolate(2-) | intracellular | 1.5.7.1 | CE10_4616 | -
5,6,7,8-tetrahydrofolate:NAD+ oxidoreductase | 2 H(+) + 2 NADH(2-) + folate <=> (6S)-5,6,7,8-tetrahydrofolate + 2 NAD(+) | intracellular | 1.5.1.3 | CE10_0049 | -
5,10-methylenetetrahydrofolate:NAD+ oxidoreductase | (6R)-5,10-methylenetetrahydrofolate + NAD(+) <=> NADH(2-) + (6R)-5,10-methenyltetrahydrofolate | intracellular | 1.5.1.15, 1.5.1.5 | CE10_0503 | -
R04326 | H2O + N(1)-(5-phospho-D-ribosyl)glycinamide(1-) + (6R)-5,10-methenyltetrahydrofolate <=> 2 H(+) + N(2)-formyl-N(1)-(5-phospho-D-ribosyl)glycinamide(2-) + (6S)-5,6,7,8-tetrahydrofolate | intracellular | 2.1.2.2 | CE10_2134 or CE10_2876 | -
10-Formyltetrahydrofolate:5'-phosphoribosylglycinamide formyltransferase | H(+) + N(2)-formyl-N(1)-(5-phospho-D-ribosyl)glycinamide(2-) + (6S)-5,6,7,8-tetrahydrofolate <=> 10-formyltetrahydrofolate(2-) + N(1)-(5-phospho-D-ribosyl)glycinamide(1-) | intracellular | 2.1.2.2 | CE10_2134 or CE10_2876 or CE10_4687 | -
10-Formyltetrahydrofolate:5'-phosphoribosyl-5-amino-4-imidazolecarboxamide formyltransferase | 10-formyltetrahydrofolate(2-) + 5-amino-1-(5-phospho-D-ribosyl)imidazole-4-carboxamide(2-) <=> 5-formamido-1-(5-phospho-D-ribosyl)imidazole-4-carboxamide(2-) + (6S)-5,6,7,8-tetrahydrofolate | intracellular | 2.1.2.3 | CE10_4687 or CE10_2134 or CE10_2876 | -
5,10-Methylenetetrahydrofolate:glycine hydroxymethyltransferase | (6R)-5,10-methylenetetrahydrofolate + H2O + glycine <=> L-serine + (6S)-5,6,7,8-tetrahydrofolate | intracellular | 2.1.2.1 | CE10_2983 or CE10_3343 | -
S-aminomethyldihydrolipoylprotein:(6S)-tetrahydrofolate aminomethyltransferase (ammonia-forming) | NH4(+) + dihydrolipoylprotein + (6R)-5,10-methylenetetrahydrofolate <=> (6S)-5,6,7,8-tetrahydrofolate + S(8)-aminomethyldihydrolipoylprotein | intracellular | 2.1.2.10 | CE10_3343 or CE10_2983 | -
10-Formyltetrahydrofolate amidohydrolase | H2O + 10-formyltetrahydrofolate(2-) <=> H(+) + formate + (6S)-5,6,7,8-tetrahydrofolate | intracellular | 3.5.1.10 | CE10_1409 | -
Formate:tetrahydrofolate ligase (ADP-forming) | ATP + formate + (6S)-5,6,7,8-tetrahydrofolate <=> 10-formyltetrahydrofolate(2-) + ADP + phosphate | intracellular | 3.5.4.9, 6.3.4.3 | CE10_2134 or CE10_2876 or CE10_4687 | -
5,10-Methenyltetrahydrofolate 5-hydrolase (decyclizing) | H2O + (6R)-5,10-methenyltetrahydrofolate <=> H(+) + 10-formyltetrahydrofolate(2-) | intracellular | 3.5.4.9, 6.3.4.3 | CE10_0503 | -
10-Formyltetrahydrofolate:L-methionyl-tRNA N-formyltransferase | (6S)-5,6,7,8-tetrahydrofolate + N-formylmethionyl-tRNA(fMet) <=> 10-formyltetrahydrofolate(2-) + Met-tRNA(Met) | intracellular | 2.1.2.9 | CE10_3823 | -
5,6,7,8-tetrahydrofolate:NADP+ oxidoreductase | 2 H(+) + 2 NADPH + folate <=> 2 NADP(+) + (6S)-5,6,7,8-tetrahydrofolate | intracellular | 1.5.1.3 | CE10_0049 | -
5,10-methylenetetrahydrofolate:NADP+ oxidoreductase | (6R)-5,10-methylenetetrahydrofolate + NADP(+) <=> (6R)-5,10-methenyltetrahydrofolate + NADPH | intracellular | 1.5.1.5 | CE10_0503 | -
5-Formyltetrahydrofolate cyclo-ligase (ADP-forming) | H(+) + ATP + 5-Formyltetrahydrofolate <=> H(+) + (6R)-5,10-methenyltetrahydrofolate + ADP + phosphate | intracellular | 6.3.3.2 | CE10_3349 | -
S-Aminomethyldihydrolipoylprotein:(6S)-tetrahydrofolate aminomethyltransferase (ammonia-forming) | H2O + (6R)-5,10-methenyltetrahydrofolate <=> H(+) + 5-Formyltetrahydrofolate | intracellular | 2.1.2.10 | CE10_3343 | -
5-Formiminotetrahydrofolate:L-glutamate N-formiminotransferase | L-glutamate + 5-formimidoyltetrahydrofolate(2-) <=> N-formimidoyl-L-glutamate(1-) + (6S)-5,6,7,8-tetrahydrofolate | intracellular | 2.1.2.5, 4.3.1.4 | CE10_0722 | -
5,10-Methylenetetrahydrofolate:D-alanine 2-hydroxymethyltransferase | D-alanine zwitterion + (6R)-5,10-methylenetetrahydrofolate + H2O <=> 2-methylserine zwitterion + (6S)-5,6,7,8-tetrahydrofolate | intracellular | 2.1.2.7 | CE10_2983 or CE10_3343 | -

Genes: CE10_2134, CE10_2876, CE10_4687, CE10_3254, CE10_2983, CE10_3343, CE10_4698, CE10_4478, CE10_1409, CE10_0049, CE10_1878, CE10_4616, CE10_0503, CE10_3349, CE10_3823, CE10_0722

Subsystem: One carbon pool by folate